One subsystem of KBase model GCF_000025405.2, a genome-scale metabolic model of Pantoea ananatis LMG 20103: 7 reactions and 9 genes.
The model file names no subsystems; reactions are grouped by the subsystem or pathway that their identifiers have in BiGG, VMH, KEGG or MetaCyc, so a group may be only a fragment of its pathway.

1. Lactose galactohydrolase, EC 3.2.1.108, 3.2.1.23
   H2O + LACT <-> D-Glucose + Galactose  (cytosol)
   Genes: PANA_RS01760

2. Amylomaltase (maltohexaose), EC 2.4.1.25
   Maltose + Maltohexaose <-> D-Glucose + Maltoheptaose  (cytosol)
   Genes: PANA_RS09765 and PANA_RS18730

3. Maltodextrin phosphorylase (maltoheptaose)
   Phosphate + Maltoheptaose <-> Glucose-1-phosphate + Maltohexaose  (cytosol)
   Genes: PANA_RS09770 and PANA_RS18735

4. Maltodextrin phosphorylase (maltopentaose)
   Phosphate + Maltopentaose <-> Glucose-1-phosphate + Maltotetraose  (cytosol)
   Genes: PANA_RS09770 and PANA_RS18735

5. Maltodextrin phosphorylase (maltohexaose)
   Phosphate + Maltohexaose <-> Glucose-1-phosphate + Maltopentaose  (cytosol)
   Genes: PANA_RS09770 and PANA_RS18735

6. D-Mannitol-1-phosphate:NAD+ 5-oxidoreductase, EC 1.1.1.17
   NAD + D-mannitol-1-phosphate <-> NADH + H+ + D-fructose-6-phosphate  (cytosol)
   Genes: PANA_RS00550

7. Arbutin 6-phosphate glucohydrolase, EC 3.2.1.86
   H2O + Arbutin-6P <-> D-glucose-6-phosphate + Quinol  (cytosol)
   Genes: PANA_RS16155 and PANA_RS04800 and PANA_RS08010

Subsystem: Alternate Carbon Metabolism